# C5-Branched dibasic acid metabolism - Vibrio sp. BS-M-Sm-2
KEGG pathway vibr00660
Organism: Vibrio sp. BS-M-Sm-2
The steps and any description are KEGG's general ones. This genome's genes are matched to them by orthology.
Only part of this genome's gene assignments is listed here.
Class: Metabolism > Carbohydrate metabolism

## Reactions
* Pyruvate => (S)-2-Acetolactate. (S)-2-Acetolactate + CO2 <=> 2 Pyruvate (R00226, EC 2.2.1.6). Catalysed by acetolactate synthase I/III small subunit: ilvN (ACJ3Y0_06540).
* Itaconate <=> Itaconyl-CoA. ATP + Itaconate + CoA <=> ADP + Orthophosphate + Itaconyl-CoA (R02404, EC 6.2.1.5). Catalysed by succinyl-CoA synthetase alpha subunit: sucD (ACJ3Y0_13055); succinyl-CoA synthetase beta subunit: sucC (ACJ3Y0_13050).
